Citric Acid Cycle in an organism or community that the file does not name
Subsystem of 17485 (SBRG/Pseudomonas_putida_GEMs), a genome-scale metabolic model of an organism or community that the file does not name. It holds 11 reactions and 14 genes.
The model file names no subsystems; reactions are grouped by the subsystem or pathway that their identifiers have in BiGG, VMH, KEGG or MetaCyc, so a group may be only a fragment of its pathway.

1. fumarase, EC 4.2.1.2
   Fumarate + H2O <=> L-Malate  (cytosol)
   Genes: PP_0897

2. malate dehydrogenase, EC 1.1.1.37
   L-Malate + NAD+ <=> H+ + NADH + Oxaloacetate  (cytosol)
   Genes: mdh [PP_0654] or 12633_00729

3. citrate synthase, EC 2.3.3.1, 2.3.3.16, 2.3.3.3
   Acetyl-CoA + H2O + Oxaloacetate => Citrate + CoA + H+  (cytosol)
   Genes: PP_4194

4. aconitase half reaction A Citrate hydro lyase, EC 4.2.1.3
   Citrate <=> Cis-Aconitate + H2O  (cytosol)
   Genes: PP_2112

5. aconitase half reaction B Isocitrate hydro lyase, EC 4.2.1.3
   Cis-Aconitate + H2O <=> Isocitrate  (cytosol)
   Genes: PP_2112

6. isocitrate dehydrogenase NADP, EC 1.1.1.42
   Isocitrate + NADP+ => 2-Oxoglutarate + CO2 + NADPH  (cytosol)
   Genes: 12633_03614 or 12633_03615

7. 2 Oxoglutarate dehydrogenase, EC 1.2.1.52, 1.2.4.2, 1.8.1.4
   2-Oxoglutarate + CoA + NAD+ => CO2 + NADH + Succinyl-CoA  (cytosol)
   Genes: 12633_03788

8. succinyl CoA synthetase ADP forming, EC 6.2.1.5
   ATP + CoA + Succinate <=> ADP + Phosphate + Succinyl-CoA  (cytosol)
   Genes: 12633_03785

9. Aconitate hydratase, EC 4.2.1.3
   Citrate => Isocitrate  (cytosol)
   Genes: 12633_01880

10. Malate dehydrogenase ubiquinone 8 as acceptor, EC 1.1.99.16
   L-Malate + Ubiquinone-8 => Oxaloacetate + Ubiquinol-8  (cytosol)
   Genes: PP_0751 or PP_1251 or PP_2925

11. Oxoglutarate dehydrogenase (dihydrolipoamide S-succinyltransferase), EC 2.3.1.61
   CoA + S Succinyldihydrolipoamide => Dihydrolipoamide + Succinyl-CoA  (cytosol)
   Genes: PP_4188

Genes: PP_2112, 12633_03788, PP_4194, PP_0897, 12633_03614, 12633_03615, mdh, 12633_00729, PP_0751, PP_1251, PP_2925, 12633_03785, PP_4188, 12633_01880